EMBL GEMs Christensenella minuta DSM 22607: NAD Metabolism
Organism: Christensenella minuta DSM 22607
6 reactions and 4 genes.
The model file names no subsystems; reactions are grouped by the subsystem or pathway that their identifiers have in BiGG, VMH, KEGG or MetaCyc, so a group may be only a fragment of its pathway.

reaction | equation | compartment | EC | gene rule | PMID
NADS2: Nicotinate-mononucleotide adenylyltransferase | ATP + Deamino-NAD+ + L-Glutamine + H2O => AMP + L-Glutamate + H+ + NAD+ + Diphosphate | cytosol | 6.3.5.1 | nadE [WP_066521879_1] | -
NMNHYD: Nicotinamide ribonucleotide phosphohydrolase | H2O + NMN => Phosphate + N Ribosylnicotinamide C11H15N2O5 | cytosol | 3.1.3.5 | surE [WP_066518904_1] or B1H56_RS07840 [WP_066521816_1] | -
PNP: Purine nucleoside phosphorylase | Phosphate + N Ribosylnicotinamide C11H15N2O5 <=> H+ + Nicotinamide + Alpha-D-Ribose 1-phosphate | cytosol | 2.4.2.1 | B1H56_RS03510 [WP_066518927_1] | -
NP1: Nucleotide phosphatase | H+ + Nicotinate + Alpha-D-Ribose 1-phosphate => Phosphate + Nicotinate D-ribonucleoside | cytosol | 2.4.2.1 | B1H56_RS03510 [WP_066518927_1] | -
NICRNS: Nicotinate D-ribonucleotide synthase (ATP) | ATP + Nicotinate D-ribonucleoside => ADP + H+ + Nicotinate D-ribonucleotide | cytosol | 2.7.1.173 | B1H56_RS07840 [WP_066521816_1] | -
NT5C: 5'-nucleotidase | H2O + Nicotinate D-ribonucleotide => Phosphate + Nicotinate D-ribonucleoside | cytosol | 3.1.3.5 | surE [WP_066518904_1] or B1H56_RS07840 [WP_066521816_1] | -

Genes: nadE, B1H56_RS07840, surE, B1H56_RS03510